modelPOA (euba/BacArena): Histidine metabolism
Organism: Pseudomonas aeruginosa PAO1
15 reactions and 26 genes.

reaction | equation | compartment | EC | gene rule | PMID
RR00739: Acetyl-CoA:acetyl-CoA C-acetyltransferase | Butanoyl-CoA + Acetyl-CoA <-> 3-Oxohexanoyl-CoA + CoA | several | - | PA2940 or foaB [PA3013] | -
RR02462: 5-Carboxymethyl-2-hydroxymuconic-semialdehyde:NAD+ oxidoreductase | NAD+ + H2O + 2-Hydroxy-5-carboxymethylmuconate semialdehyde <-> H+ + NADH + 5-Carboxymethyl-2-hydroxymuconate | several | - | hpcC [PA4123] | -
RR09735: Benzoate transport in via proton symport | Benzoate[e] + H+[e] <-> Benzoate + H+ | several | - | PA4900 | -
IR09702: (3R)-3-Hydroxy-cis-octadec-11-enoyl-[acyl-carrier-protein]:NADP+ oxidoreductase | H+ + NADPH + cis-3-oxo-oxadec-11-enoyl-ACP -> NADP+ + R-3-hydroxy-(11Z)-octadecenoyl-ACP | several | - | fabG [PA2967] or PA4786 or PA1470 | -
IR08754: L-histidine transport via ABC system | L-Histidine[e] + ATP + H2O -> Orthophosphate + H+ + L-Histidine + ADP | several | - | (hisJ [PA2923] or aotJ [PA0888]) and (hisQ [PA2924] or hisM [PA2925] or aotM [PA0890] or aotQ [PA0889]) and (hisP [PA2926] or PA0982) | -
IR09646: pseudomonas Lipid A disaccaride synthase | UDP-2-NH-(3OH-C12:0),3-O-(3OH-C10:0)glucosamine + Pseudomonas aeruginosa Lipid X -> H+ + Pseudomonas Lipid A Disaccharide + UDP | several | - | lpxB [PA3643] | -
IR08488: dTDP-6-deoxy-L-mannose:NADP+ 4-oxidoreductase (R) | GDP-4-dehydro-6-deoxy-L-mannose + NADPH + H+ -> NADP+ + GDP-6-deoxy-L-mannose | several | - | rmlD [PA5162] | -
IR03535: Oxaloacetate carboxy-lyase | H+ + Oxaloacetate -> CO2 + Pyruvate | several | - | PA4872 | -
IR10381: Protein synthesis  (ECO) | 90 L-Histidyl-tRNA(His) + 281 L-Arginyl-tRNA(Arg) + 205 L-Seryl-tRNA(Ser) + 132 L-Methionyl-tRNA (Met) + 176 L-Phenylalanyl-tRNA(Phe) + 10162 GTP + 250 L-Glutamyl-tRNA(Glu) + 402 L-Valyl-tRNA(Val) + 250 L-Glutaminyl-tRNA(Gln) + 210 L-Prolyl-tRNA(Pro) + 54 L-Tryptophanyl-tRNA(Trp) + 428 L-Leucyl-tRNA(Leu) + 229 L-Asparaginyl-tRNA(Asn) + 582 Glycyl-tRNA(Gly) + 488 L-Alanyl-tRNA(Ala) + 326 L-Lysyl-tRNA (Lys) + 229 L-Aspartyl-tRNA(Asp) + 131 L-Tyrosyl-tRNA(Tyr) + 87 L-Cysteinyl-tRNA(Cys) + 276 L-Isoleucyl-tRNA(Ile) + 241 L-Threonyl-tRNA(Thr) + 10162 H2O + 14 N-formyl-L-Methionyl-tRNA (fMet) -> 210 tRNA(Pro) + 250 tRNA (Gln) + 276 tRNA(Ile) + 402 tRNA(Val) + 488 tRNA(Ala) + 90 tRNA(His) + 205 tRNA(Ser) + 87 tRNA(Cys) + 326 tRNA(Lys) + 582 tRNA(Gly) + 176 tRNA(Phe) + 132 tRNA(Met) + 250 tRNA (Glu) + 10162 Orthophosphate + 229 tRNA(Asp) + 281 tRNA(Arg) + 428 tRNA(Leu) + 14 tRNA (fMet) + 10162 GDP + 54 tRNA(Trp) + Protein (ECO) + 131 tRNA(Tyr) + 15243 H+ + 14 Formate + 229 tRNA(Asn) + 241 tRNA(Thr) | several | - | - | -
IR10001: Proline dehydrogenase | FAD + H2O + L-Proline -> FADH2 + L-Glutamate 5-semialdehyde | several | - | putA [PA0782] | -
IR09914: Poly(beta-d-mannuronate) lyase precursor | 2 GDP-D-mannuronate -> Alginate + 2 GDP | several | - | alg8 [PA3541] or alg44 [PA3542] | -
IR02630: O-Phospho-4-hydroxy-L-threonine phospho-lyase (adding water) | H2O + O-Phospho-4-hydroxy-L-threonine -> Orthophosphate + 4-Hydroxy-L-threonine | several | - | thrC [PA3735] | -
IR01833: Protoporphyrinogen-IX:oxygen oxidoreductase | 3 Oxygen + 2 Protoporphyrinogen IX -> 6 H2O + 2 Protoporphyrin | several | - | PA5257 or hemK [PA4664] | -
IR00857: Agmatine iminohydrolase | H2O + Agmatine -> N-Carbamoylputrescine + NH4+ | several | - | aguA [PA0292] | -
IR03420: di-trans,poly-cis-Decaprenyl-diphosphate:isopentenyl-diphosphateundecaprenylcistransferase | trans,trans,cis-Geranylgeranyl diphosphate + 7 Isopentenyl diphosphate -> di-trans,poly-cis-Undecaprenyl diphosphate + 7 Pyrophosphate | several | - | uppS [PA3652] | -